# Lipoic acid metabolism - Bacillus thuringiensis MC28
KEGG pathway btm00785
Organism: Bacillus thuringiensis MC28 (Prokaryotes > Bacteria > Bacilli > Bacillus)
Derived from the reference map by orthology, which does not show that the pathway is active here.
Class: Metabolism > Metabolism of cofactors and vitamins

## Pyruvate oxidation, pyruvate => acetyl-CoA (module M00307, complete in this genome)
1) Pyruvate + Thiamin diphosphate => 2-(alpha-Hydroxyethyl)thiamine diphosphate. Pyruvate + Thiamin diphosphate <=> 2-(alpha-Hydroxyethyl)thiamine diphosphate + CO2 (R00014, EC 1.2.4.1). Catalysed by pyruvate dehydrogenase E1 component subunit alpha: pdhA (MC28_3261); pyruvate dehydrogenase E1 component subunit beta: pdhB (MC28_3260).
2) 2-(alpha-Hydroxyethyl)thiamine diphosphate + Enzyme N6-(lipoyl)lysine <=> [Dihydrolipoyllysine-residue acetyltransferase] S-acetyldihydrolipoyllysine + Thiamin diphosphate (R03270, EC 1.2.4.1). Catalysed by pyruvate dehydrogenase E1 component subunit alpha: pdhA; pyruvate dehydrogenase E1 component subunit beta: pdhB.
3) [Dihydrolipoyllysine-residue acetyltransferase] S-acetyldihydrolipoyllysine => Acetyl-CoA + Enzyme N6-(dihydrolipoyl)lysine. Acetyl-CoA + Enzyme N6-(dihydrolipoyl)lysine <=> CoA + [Dihydrolipoyllysine-residue acetyltransferase] S-acetyldihydrolipoyllysine (R02569, EC 2.3.1.12). Catalysed by pyruvate dehydrogenase E2 component (dihydrolipoyllysine-residue acetyltransferase): MC28_1965, MC28_3259.
Alternative to steps 1-3: Pyruvate => Acetyl-CoA. Pyruvate + CoA + NAD+ <=> Acetyl-CoA + CO2 + NADH + H+ (R00209, EC 1.2.1.104). Catalysed by pyruvate dehydrogenase E1 component subunit alpha: pdhA; pyruvate dehydrogenase E1 component subunit beta: pdhB; dihydrolipoyl dehydrogenase: MC28_3454, MC28_3258, MC28_1964; pyruvate dehydrogenase E2 component (dihydrolipoyllysine-residue acetyltransferase): MC28_1965, MC28_3259.
4) Enzyme N6-(dihydrolipoyl)lysine <=> Enzyme N6-(lipoyl)lysine. Enzyme N6-(dihydrolipoyl)lysine + NAD+ <=> Enzyme N6-(lipoyl)lysine + NADH + H+ (R07618, EC 1.8.1.4). Catalysed by dihydrolipoyl dehydrogenase: MC28_3454, MC28_3258, MC28_1964.

## Glycine cleavage system (module M00621, complete in this genome)
1) Glycine + Lipoylprotein <=> [Protein]-S8-aminomethyldihydrolipoyllysine + CO2 (R03425, EC 1.4.4.2). Catalysed by glycine cleavage system P protein (glycine dehydrogenase) subunit 1: gcvPA (MC28_3518); glycine cleavage system P protein (glycine dehydrogenase) subunit 2: gcvPB (MC28_3517).
2) [Protein]-S8-aminomethyldihydrolipoyllysine + Tetrahydrofolate <=> Dihydrolipoylprotein + 5,10-Methylenetetrahydrofolate + Ammonia (R04125, EC 2.1.2.10). Catalysed by glycine cleavage system T protein (aminomethyltransferase): gcvT (MC28_3519).
3) Dihydrolipoylprotein <=> Lipoylprotein. Dihydrolipoylprotein + NAD+ <=> Lipoylprotein + NADH + H+ (R03815, EC 1.8.1.4). Catalysed by dihydrolipoyl dehydrogenase: MC28_3454, MC28_3258, MC28_1964.
4) From the substrate of step 2: Glycine + Tetrahydrofolate => Ammonia + 5,10-Methylenetetrahydrofolate. Glycine + Tetrahydrofolate + NAD+ <=> 5,10-Methylenetetrahydrofolate + Ammonia + CO2 + NADH + H+ (R01221, EC 1.4.1.27). Catalysed by glycine cleavage system P protein (glycine dehydrogenase) subunit 1: gcvPA; glycine cleavage system P protein (glycine dehydrogenase) subunit 2: gcvPB; dihydrolipoyl dehydrogenase: MC28_3454, MC28_3258, MC28_1964; glycine cleavage system T protein (aminomethyltransferase): gcvT; glycine cleavage system H protein: gcvH (MC28_4256).

## Lipoic acid biosynthesis, animals and bacteria, octanoyl-ACP => dihydrolipoyl-H => dihydrolipoyl-E2 (module M00883, complete in this genome)
1) Octanoyl-[acp] => [Glycine cleavage system H]-N6-octanoyl-L-lysine. Octanoyl-[acp] + Glycine cleavage system H <=> [Glycine cleavage system H]-N6-octanoyl-L-lysine + Acyl-carrier protein (R12428, EC 2.3.1.181). Catalysed by lipoyl(octanoyl) transferase: lipM (MC28_3502).
2) [Glycine cleavage system H]-N6-octanoyl-L-lysine => Dihydrolipoylprotein. [Glycine cleavage system H]-N6-octanoyl-L-lysine + [Fe-S] cluster scaffold protein carrying a [4Fe-4S]2+ cluster + 2 S-Adenosyl-L-methionine + 2 Reduced [2Fe-2S] ferredoxin + 8 H+ <=> Dihydrolipoylprotein + [Fe-S] cluster scaffold protein + 2 Hydrogen sulfide + 4 Fe2+ + 2 L-Methionine + 2 5'-Deoxyadenosine + 2 Oxidized [2Fe-2S] ferredoxin (R12424, EC 2.8.1.8). Catalysed by lipoyl synthase: lipA (MC28_4238).
3) Dihydrolipoylprotein => Enzyme N6-(dihydrolipoyl)lysine. Dihydrolipoylprotein + Lipoyl-carrier protein E2 <=> Glycine cleavage system H + Enzyme N6-(dihydrolipoyl)lysine (R12432, EC 2.3.1.204). Catalysed by lipoyl-[GcvH]:protein N-lipoyltransferase: lipL (MC28_4619).

## Further reactions
[Lipoyl-carrier protein E2]-N6-octanoyl-L-lysine => Enzyme N6-(dihydrolipoyl)lysine. [Lipoyl-carrier protein E2]-N6-octanoyl-L-lysine + [Fe-S] cluster scaffold protein carrying a [4Fe-4S]2+ cluster + 2 S-Adenosyl-L-methionine + 2 Reduced [2Fe-2S] ferredoxin + 8 H+ <=> Enzyme N6-(dihydrolipoyl)lysine + [Fe-S] cluster scaffold protein + 2 Hydrogen sulfide + 4 Fe2+ + 2 L-Methionine + 2 5'-Deoxyadenosine + 2 Oxidized [2Fe-2S] ferredoxin (R12423, EC 2.8.1.8). Catalysed by lipoyl synthase: lipA.
Links Enzyme N6-(dihydrolipoyl)lysine + 2-Methylpropanoyl-CoA and [Dihydrolipoyllysine-residue (2-methylpropanoyl)transferase] S-(2-methylpropanoyl)dihydrolipoyllysine. 2-Methylpropanoyl-CoA + Enzyme N6-(dihydrolipoyl)lysine <=> CoA + [Dihydrolipoyllysine-residue (2-methylpropanoyl)transferase] S-(2-methylpropanoyl)dihydrolipoyllysine (R02662, EC 2.3.1.168). Catalysed by 2-oxoisovalerate dehydrogenase E2 component (dihydrolipoyl transacylase): MC28_3451.
Links Enzyme N6-(dihydrolipoyl)lysine + (S)-2-Methylbutanoyl-CoA and [Dihydrolipoyllysine-residue (2-methylpropanoyl)transferase] S-(2-methylbutanoyl)dihydrolipoyllysine. (S)-2-Methylbutanoyl-CoA + Enzyme N6-(dihydrolipoyl)lysine <=> CoA + [Dihydrolipoyllysine-residue (2-methylpropanoyl)transferase] S-(2-methylbutanoyl)dihydrolipoyllysine (R03174, EC 2.3.1.168). Catalysed by 2-oxoisovalerate dehydrogenase E2 component (dihydrolipoyl transacylase): MC28_3451.
Links Enzyme N6-(dihydrolipoyl)lysine + 3-Methylbutanoyl-CoA and [Dihydrolipoyllysine-residue (2-methylpropanoyl)transferase] S-(3-methylbutanoyl)dihydrolipoyllysine. 3-Methylbutanoyl-CoA + Enzyme N6-(dihydrolipoyl)lysine <=> CoA + [Dihydrolipoyllysine-residue (2-methylpropanoyl)transferase] S-(3-methylbutanoyl)dihydrolipoyllysine (R04097, EC 2.3.1.168). Catalysed by 2-oxoisovalerate dehydrogenase E2 component (dihydrolipoyl transacylase): MC28_3451.
2-Oxoglutarate + Thiamin diphosphate => 3-Carboxy-1-hydroxypropyl-ThPP. 2-Oxoglutarate + Thiamin diphosphate <=> 3-Carboxy-1-hydroxypropyl-ThPP + CO2 (R00621, EC 1.2.4.2). Catalysed by 2-oxoglutarate dehydrogenase E1 component: odhA (MC28_0484).
3-Carboxy-1-hydroxypropyl-ThPP + Enzyme N6-(lipoyl)lysine <=> [Dihydrolipoyllysine-residue succinyltransferase] S-succinyldihydrolipoyllysine + Thiamin diphosphate (R03316, EC 1.2.4.2). Catalysed by 2-oxoglutarate dehydrogenase E1 component: odhA.
Links Thiamin diphosphate + 3-Methyl-2-oxobutanoic acid and 2-Methyl-1-hydroxypropyl-ThPP. 3-Methyl-2-oxobutanoic acid + Thiamin diphosphate <=> 2-Methyl-1-hydroxypropyl-ThPP + CO2 (R07599, EC 1.2.4.4). Catalysed by 2-oxoisovalerate dehydrogenase E1 component subunit alpha: bfmBAA (MC28_3453); 2-oxoisovalerate dehydrogenase E1 component subunit beta: bfmBAB (MC28_3452).
Links 2-Methyl-1-hydroxypropyl-ThPP + Enzyme N6-(lipoyl)lysine and Thiamin diphosphate + [Dihydrolipoyllysine-residue (2-methylpropanoyl)transferase] S-(2-methylpropanoyl)dihydrolipoyllysine. 2-Methyl-1-hydroxypropyl-ThPP + Enzyme N6-(lipoyl)lysine <=> [Dihydrolipoyllysine-residue (2-methylpropanoyl)transferase] S-(2-methylpropanoyl)dihydrolipoyllysine + Thiamin diphosphate (R07600, EC 1.2.4.4). Catalysed by 2-oxoisovalerate dehydrogenase E1 component subunit alpha: bfmBAA; 2-oxoisovalerate dehydrogenase E1 component subunit beta: bfmBAB.
Links Thiamin diphosphate + 4-Methyl-2-oxopentanoate and 3-Methyl-1-hydroxybutyl-ThPP. 4-Methyl-2-oxopentanoate + Thiamin diphosphate <=> 3-Methyl-1-hydroxybutyl-ThPP + CO2 (R07601, EC 1.2.4.4). Catalysed by 2-oxoisovalerate dehydrogenase E1 component subunit alpha: bfmBAA; 2-oxoisovalerate dehydrogenase E1 component subunit beta: bfmBAB.
Links 3-Methyl-1-hydroxybutyl-ThPP + Enzyme N6-(lipoyl)lysine and Thiamin diphosphate + [Dihydrolipoyllysine-residue (2-methylpropanoyl)transferase] S-(3-methylbutanoyl)dihydrolipoyllysine. 3-Methyl-1-hydroxybutyl-ThPP + Enzyme N6-(lipoyl)lysine <=> [Dihydrolipoyllysine-residue (2-methylpropanoyl)transferase] S-(3-methylbutanoyl)dihydrolipoyllysine + Thiamin diphosphate (R07602, EC 1.2.4.4). Catalysed by 2-oxoisovalerate dehydrogenase E1 component subunit alpha: bfmBAA; 2-oxoisovalerate dehydrogenase E1 component subunit beta: bfmBAB.
Links Thiamin diphosphate + (S)-3-Methyl-2-oxopentanoic acid and 2-Methyl-1-hydroxybutyl-ThPP. (S)-3-Methyl-2-oxopentanoic acid + Thiamin diphosphate <=> 2-Methyl-1-hydroxybutyl-ThPP + CO2 (R07603, EC 1.2.4.4). Catalysed by 2-oxoisovalerate dehydrogenase E1 component subunit alpha: bfmBAA; 2-oxoisovalerate dehydrogenase E1 component subunit beta: bfmBAB.
Links 2-Methyl-1-hydroxybutyl-ThPP + Enzyme N6-(lipoyl)lysine and Thiamin diphosphate + [Dihydrolipoyllysine-residue (2-methylpropanoyl)transferase] S-(2-methylbutanoyl)dihydrolipoyllysine. 2-Methyl-1-hydroxybutyl-ThPP + Enzyme N6-(lipoyl)lysine <=> [Dihydrolipoyllysine-residue (2-methylpropanoyl)transferase] S-(2-methylbutanoyl)dihydrolipoyllysine + Thiamin diphosphate (R07604, EC 1.2.4.4). Catalysed by 2-oxoisovalerate dehydrogenase E1 component subunit alpha: bfmBAA; 2-oxoisovalerate dehydrogenase E1 component subunit beta: bfmBAB.
[Dihydrolipoyllysine-residue succinyltransferase] S-glutaryldihydrolipoyllysine => Enzyme N6-(dihydrolipoyl)lysine + Glutaryl-CoA. Glutaryl-CoA + Enzyme N6-(dihydrolipoyl)lysine <=> CoA + [Dihydrolipoyllysine-residue succinyltransferase] S-glutaryldihydrolipoyllysine (R02571, EC 2.3.1.61). Catalysed by 2-oxoglutarate dehydrogenase E2 component (dihydrolipoamide succinyltransferase): MC28_0483.
[Dihydrolipoyllysine-residue succinyltransferase] S-succinyldihydrolipoyllysine => Succinyl-CoA + Enzyme N6-(dihydrolipoyl)lysine. Succinyl-CoA + Enzyme N6-(dihydrolipoyl)lysine <=> CoA + [Dihydrolipoyllysine-residue succinyltransferase] S-succinyldihydrolipoyllysine (R02570, EC 2.3.1.61). Catalysed by 2-oxoglutarate dehydrogenase E2 component (dihydrolipoamide succinyltransferase): MC28_0483.
(R)-Lipoate => Lipoyl-AMP. ATP + (R)-Lipoate <=> Diphosphate + Lipoyl-AMP (R07770, EC 6.3.1.20). Catalysed by lipoate---protein ligase: MC28_0324.
Octanoic acid => [Lipoyl-carrier protein E2]-N6-octanoyl-L-lysine. ATP + Octanoic acid + Lipoyl-carrier protein E2 <=> [Lipoyl-carrier protein E2]-N6-octanoyl-L-lysine + AMP + Diphosphate (R12429, EC 6.3.1.20). Catalysed by lipoate---protein ligase: MC28_0324.
(R)-Lipoate => Lipoylprotein. ATP + (R)-Lipoate + Glycine cleavage system H <=> Lipoylprotein + AMP + Diphosphate (R12433, EC 6.3.1.20). Catalysed by lipoate---protein ligase: MC28_0324.
Dihydrolipoate => Dihydrolipoyl-AMP. ATP + Dihydrolipoate <=> Dihydrolipoyl-AMP + Diphosphate (R12434). Catalysed by lipoate---protein ligase: MC28_0324.
(R)-Lipoate => Enzyme N6-(lipoyl)lysine. ATP + (R)-Lipoate + Lipoyl-carrier protein E2 <=> Enzyme N6-(lipoyl)lysine + AMP + Diphosphate (R12449, EC 6.3.1.20). Catalysed by lipoate---protein ligase: MC28_0324.

## Modules complete in this genome
Glycine cleavage system (M00621)
Pyruvate oxidation, pyruvate => acetyl-CoA (M00307)
Lipoic acid biosynthesis, animals and bacteria, octanoyl-ACP => dihydrolipoyl-H => dihydrolipoyl-E2 (M00883)
